Pathway: RNA polymerase - Corynebacterium glutamicum R
KEGG pathway cgt03020
Organism: Corynebacterium glutamicum R (Prokaryotes > Bacteria > Actinomycetota > Corynebacterium)
Derived from the reference map by orthology, which does not show that the pathway is active here.
Class: Genetic Information Processing > Transcription

[Genes]
cgR_0591: hypothetical protein [K03043; EC 2.7.7.6]
cgR_0592: hypothetical protein [K03046; EC 2.7.7.6]
cgR_0683: hypothetical protein [K03040; EC 2.7.7.6]
cgR_1654: hypothetical protein [K03060; EC 2.7.7.6]
